# Cardiolipin Biosynthesis CL(18:4(6Z,9Z,12Z,15Z)/18:2(9Z,12Z)/22:5(4Z,7Z,10Z,13Z,16Z)/18:1(9Z)) (SMP0219984)

Organism: Homo sapiens
Category: Metabolite Pathway / Metabolic

## Description
Cardiolipin (CL) is an important component of the inner mitochondrial membrane where it constitutes about 20% of the total lipid composition. It is essential for the optimal function of numerous enzymes that are involved in mitochondrial energy metabolism (Wikipedia). Cardiolipin biosynthesis occurs mainly in the mitochondria, but there also exists an alternative synthesis route for CDP-diacylglycerol that takes place in the endoplasmic reticulum. This second route may supplement this pathway. All membrane-localized enzymes are coloured dark green in the image. First, dihydroxyacetone phosphate (or glycerone phosphate) from glycolysis is used by the cytosolic enzyme glycerol-3-phosphate dehydrogenase [NAD(+)] to synthesize sn-glycerol 3-phosphate. Second, the mitochondrial outer membrane enzyme glycerol-3-phosphate acyltransferase esterifies an acyl-group to the sn-1 position of sn-glycerol 3-phosphate to form 1-acyl-sn-glycerol 3-phosphate (lysophosphatidic acid or LPA). Third, the enzyme 1-acyl-sn-glycerol-3-phosphate acyltransferase converts LPA into phosphatidic acid (PA or 1,2-diacyl-sn-glycerol 3-phosphate) by esterifying an acyl-group to the sn-2 position of the glycerol backbone. PA is then transferred to the inner mitochondrial membrane to continue cardiolipin synthesis. Fourth, magnesium-dependent phosphatidate cytidylyltransferase catalyzes the conversion of PA into CDP-diacylglycerol. Fifth, CDP-diacylglycerol--glycerol-3-phosphate 3-phosphatidyltransferase synthesizes phosphatidylglycerophosphate (PGP). Sixth, phosphatidylglycerophosphatase and protein-tyrosine phosphatase dephosphorylates PGP to form phosphatidylglycerol (PG). Last, cardiolipin synthase catalyzes the synthesis of cardiolipin by transferring a phosphatidyl group from a second CDP-diacylglycerol to PG. It requires a divalent metal cation cofactor.

## Reactions among these elements
1. Dihydroxyacetone phosphate + NADH => Glycerol 3-phosphate + NAD; catalysed by Glycerol-3-phosphate dehydrogenase [NAD(+)], cytoplasmic (GPD1)
2. Stearidonoyl-CoA + Glycerol 3-phosphate => Coenzyme A + LysoPA(18:4(6Z,9Z,12Z,15Z)/0:0); catalysed by Glycerol-3-phosphate acyltransferase (GPAM)

## Proteins
Glycerol-3-phosphate dehydrogenase [NAD(+)], cytoplasmic (GPD1, P21695); 1-Acyl-sn-glycerol-3-phosphate acyltransferase epsilon (AGPAT5, Q9NUQ2); Phosphatidate cytidylyltransferase 2 (CDS2, O95674); CDP-diacylglycerol--glycerol-3-phosphate 3-phosphatidyltransferase, mitochondrial (PGS1, Q32NB8); Phosphatidylglycerophosphatase and protein-tyrosine phosphatase 1 (PTPMT1, Q8WUK0); Cardiolipin synthase (CRLS1, Q9UJA2); Glycerol-3-phosphate acyltransferase

## Genes in the diagram
GPAM

## Metabolites
CDP-DG(22:5(4Z,7Z,10Z,13Z,16Z)/18:1(9Z)); Coenzyme A; Cytidine monophosphate; Cytidine triphosphate; Dihydroxyacetone phosphate; Glycerol 3-phosphate; Hydrogen Ion; Linoleoyl-CoA; LysoPA(18:4(6Z,9Z,12Z,15Z)/0:0); NAD; NADH; PA(18:4(6Z,9Z,12Z,15Z)/18:2(9Z,12Z)); PG(16:0/16:0); Phosphate; Pyrophosphate; Stearidonoyl-CoA; Water

## References
PMID 16678169, PMID 21173190, PMID 22409430, PMID 18238778, PMID 16460752, PMID 24549054, PMID 7772607, PMID 14702039, PMID 17974005